# Cardiolipin Biosynthesis CL(20:5(5Z,8Z,11Z,14Z,17Z)/16:1(9Z)/22:6(4Z,7Z,10Z,13Z,16Z,19Z)/18:4(6Z,9Z,12Z,15Z)) (SMP0689568)

Organism: Rattus norvegicus
Category: Metabolite Pathway / Metabolic

## Description
Cardiolipin (CL) is an important component of the inner mitochondrial membrane where it constitutes about 20% of the total lipid composition. It is essential for the optimal function of numerous enzymes that are involved in mitochondrial energy metabolism (Wikipedia). Cardiolipin biosynthesis occurs mainly in the mitochondria, but there also exists an alternative synthesis route for CDP-diacylglycerol that takes place in the endoplasmic reticulum. This second route may supplement this pathway. All membrane-localized enzymes are coloured dark green in the image. First, dihydroxyacetone phosphate (or glycerone phosphate) from glycolysis is used by the cytosolic enzyme glycerol-3-phosphate dehydrogenase [NAD(+)] to synthesize sn-glycerol 3-phosphate. Second, the mitochondrial outer membrane enzyme glycerol-3-phosphate acyltransferase esterifies an acyl-group to the sn-1 position of sn-glycerol 3-phosphate to form 1-acyl-sn-glycerol 3-phosphate (lysophosphatidic acid or LPA). Third, the enzyme 1-acyl-sn-glycerol-3-phosphate acyltransferase converts LPA into phosphatidic acid (PA or 1,2-diacyl-sn-glycerol 3-phosphate) by esterifying an acyl-group to the sn-2 position of the glycerol backbone. PA is then transferred to the inner mitochondrial membrane to continue cardiolipin synthesis. Fourth, magnesium-dependent phosphatidate cytidylyltransferase catalyzes the conversion of PA into CDP-diacylglycerol. Fifth, CDP-diacylglycerol--glycerol-3-phosphate 3-phosphatidyltransferase synthesizes phosphatidylglycerophosphate (PGP). Sixth, phosphatidylglycerophosphatase and protein-tyrosine phosphatase dephosphorylates PGP to form phosphatidylglycerol (PG). Last, cardiolipin synthase catalyzes the synthesis of cardiolipin by transferring a phosphatidyl group from a second CDP-diacylglycerol to PG. It requires a divalent metal cation cofactor.

## References
PMID 15057822, PMID 22673903, PMID 15489334, PMID 15632090